2-Acyl-sn-glycero-3-phosphoethanolamine (N-C18:0) metabolism (SMP0698978)

Organism: Serratia marcescens subsp. marcescens Db11
Category: Metabolite Pathway / Metabolic
Propagated by homology from SMP0653520

Description:
The metabolism of 1-Acyl-sn-glycero-3-phosphoethanolamine compounds represents a tightly coordinated sequence of biosynthetic and degradative processes that connect lipid metabolism with central carbon pathways such as glycolysis. The pathway typically begins with the formation of glycerol 3-phosphate, generated through the NADPH-dependent reduction of dihydroxyacetone phosphate (DHAP) by glycerol-3-phosphate dehydrogenase, linking the lipid pathway to glycolytic intermediates. This glycerol 3-phosphate then serves as a foundational scaffold for phospholipid biosynthesis. In the first acylation step, glycerol-3-phosphate acyltransferase transfers an acyl group from a corresponding acyl-CoA (such as lauroyl-, myristoyl-, or palmitoyl-CoA) to the sn-1 position, producing a lysophosphatidic acid (LysoPA) species. A second acyl chain, typically unsaturated, is added at the sn-2 position by 1-acylglycerol-3-phosphate O-acyltransferase, forming a fully acylated phosphatidic acid (PA). This PA is then activated by CDP-diglyceride synthetase using cytidine triphosphate (CTP) to yield CDP-diacylglycerol (CDP-DG), a key intermediate in the biosynthesis of phospholipids. Through the action of phosphatidylserine synthase, L-serine is incorporated to form phosphatidylserine (PS), which is subsequently decarboxylated by phosphatidylserine decarboxylase to produce phosphatidylethanolamine (PE). This PE can then undergo N-acylation of its ethanolamine headgroup, catalyzed by phospholipase A1, which transfers an additional acyl group (often saturated) from an acyl-CoA to form 1-Acyl-sn-glycero-3-phosphoethanolamine (N-acyl-PE). At this point, the N-acyl-PE molecule may function as a membrane-associated signaling or structural lipid. However, it can also be routed back into central metabolism. Glycerophosphoryl diester phosphodiesterase hydrolyzes the compound to yield 1-acyl-sn-glycerol 3-phosphate, ethanolamine, and a proton. The liberated ethanolamine is further catabolized by ethanolamine ammonia-lyase, which converts it into acetaldehyde and ammonia. Acetaldehyde is then oxidized by acetaldehyde dehydrogenase in the presence of NAD⁺ and Coenzyme A to form acetyl-CoA, a core metabolic intermediate that feeds directly into the TCA cycle or glycolysis via the acetyl-CoA.